Organism: Bos taurus
Category: Metabolic
Propagated by homology from PW024676

## Reactions among these elements
1. Dihydroxyacetone phosphate + NADH => Glycerol 3-phosphate + NAD; catalyst: Glycerol-3-phosphate dehydrogenase [NAD(+)], cytoplasmic (GPD1)
2. Nervonoyl-CoA + Glycerol 3-phosphate => Coenzyme A + LysoPA(24:1(15Z)/0:0); catalyst: Glycerol-3-phosphate acyltransferase (GNPAT)
3. LysoPA(24:1(15Z)/0:0) + Pentadecanoyl-CoA => Coenzyme A + PA(24:1(15Z)/15:0); catalyst: 1-Acyl-sn-glycerol-3-phosphate acyltransferase
4. PA(24:1(15Z)/15:0) + Water => DG(24:1(15Z)/15:0/0:0) + Phosphate; catalyst: Phosphatidate phosphatase
5. DG(24:1(15Z)/15:0/0:0) + Clupanodonoyl-CoA => TG(24:1(15Z)/15:0/22:5(7Z,10Z,13Z,16Z,19Z)) + Coenzyme A; catalyst: Diacylglycerol O-acyltransferase

## Proteins
Glycerol-3-phosphate dehydrogenase [NAD(+)], cytoplasmic (GPD1, Q5EA88)

## Metabolites
Clupanodonoyl-CoA; Coenzyme A; DG(24:1(15Z)/15:0/0:0); Dihydroxyacetone phosphate; Glycerol 3-phosphate; Hydrogen Ion; LysoPA(24:1(15Z)/0:0); NAD; NADH; Nervonoyl-CoA; PA(24:1(15Z)/15:0); Pentadecanoyl-CoA; Phosphate; TG(24:1(15Z)/15:0/22:5(7Z,10Z,13Z,16Z,19Z)); Water

## Description
A triglyceride (TG, triacylglycerol, TAG, or triacylglyceride) is an ester derived from glycerol and three fatty acids. Triglycerides are the main constituents of body fat in humans and other animals, as well as vegetable fat. They are also present in the blood to enable the bidirectional transference of adipose fat and blood glucose from the liver, and are a major component of human skin oils. (Wikipedia) De novo biosynthesis of triglycerides is also known as the phosphatidic acid pathway, and it is mainly associated with the liver and adipose tissue. All membrane-localized enzymes are coloured dark green in the image. First, dihydroxyacetone phosphate (or glycerone phosphate) from glycolysis is used by the cytosolic enzyme glycerol-3-phosphate dehydrogenase [NAD(+)] to synthesize sn-glycerol 3-phosphate. Second, the mitochondrial outer membrane enzyme glycerol-3-phosphate acyltransferase esterifies an acyl-group to the sn-1 position of sn-glycerol 3-phosphate to form 1-acyl-sn-glycerol 3-phosphate (lysophosphatidic acid or LPA). The next three steps are localized to the endoplasmic reticulum membrane. The enzyme 1-acyl-sn-glycerol-3-phosphate acyltransferase converts LPA into phosphatidic acid (1,2-diacyl-sn-glycerol 3-phosphate) by esterifying an acyl-group to the sn-2 position of the glycerol backbone. Next, magnesium-dependent phosphatidate phosphatase catalyzes the conversion of phosphatidic acid into diacylglycerol. Last, the enzyme diacylglycerol O-acyltransferase synthesizes triacylglycerol from diacylglycerol and a fatty acyl-CoA.

Pathway: De Novo Triacylglycerol Biosynthesis TG(24:1(15Z)/15:0/22:5(7Z,10Z,13Z,16Z,19Z)) (PW157972)